KBase model GCF_001547995.1: Reactions with no subsystem (part 1 of 2)
Organism: Asaia bogorensis NBRC 16594
210 reactions and 179 genes.

- ATP + CoA + fa6 → PPi + AMP + fa6coa in the cytosol. FACOAL160(ISO) (EC 6.2.1.3), encoded by Asbog_RS10675.
- fa6coa + 1-isohexadecanoyl-sn-glycerol 3-phosphate → CoA + H+ + 1,2-diisohexadecanoyl-sn-glycerol 3-phosphate in the cytosol. isohexadecanoyl-1-acylglycerol-3-phosphate O-acyltransferase (EC 2.3.1.51), encoded by Asbog_RS08170 and Asbog_RS04390 and Asbog_RS13670.
- CTP + 1,2-diisohexadecanoyl-sn-glycerol 3-phosphate ⇌ PPi + H+ + CDP-1,2-diisohexadecanoylglycerol in the cytosol. isohexadecanoyl-phosphatidate cytidylyltransferase (EC 2.7.7.41), encoded by Asbog_RS09345.
- L-Serine + CDP-1,2-diisohexadecanoylglycerol → CMP + 2 H+ + Diisohexadecanoylphosphatidylserine in the cytosol. isohexadecanoyl-CDPdiacylglycerol-serine O-phosphatidyltransferase (EC 2.7.8.8), encoded by Asbog_RS04350.
- 2 H+ + Diisohexadecanoylphosphatidylserine ⇌ CO2 + Diisohexadecanoylphosphatidylethanolamine in the cytosol. isohexadecanoyl-phosphatidylserine decarboxylase (EC 4.1.1.65), encoded by Asbog_RS04355.
- Glycerol-3-phosphate + CDP-1,2-diisohexadecanoylglycerol ⇌ CMP + Diisohexadecanoylphosphatidylglycerophosphate in the cytosol. isohexadecanoyl-CDPdiacylglycerol:sn-glycerol-3-phosphate 3-phosphatidyltransferase (EC 2.7.8.5), encoded by pgsA.
- Glycerol-3-phosphate + fa6coa → CoA + 1-isohexadecanoyl-sn-glycerol 3-phosphate in the cytosol. isohexadecanoyl-glycerol-3-phosphate O-acyltransferase (EC 2.3.1.15), encoded by plsX and plsY.
- CoA + 2 H+ + 14-methyl-pentadecanoyl-ACP ⇌ fa6coa + ACP in the cytosol. 14-methyl-pentadecanoyl-ACP:[acyl-carrier-protein] transferase (EC 2.3.1.0), encoded by Asbog_RS10640 and fabD.
- CoA + Myristoyl-ACP ⇌ Myristoyl-CoA + ACP in the cytosol. [Acyl-carrier-protein] acetyltransferase, encoded by Asbog_RS10640 and fabD.
- Glycerol-3-phosphate + Myristoyl-CoA → CoA + 1-tetradecanoyl-sn-glycerol 3-phosphate in the cytosol. myristoyl-glycerol-3-phosphate O-acyltransferase (EC 2.3.1.15), encoded by plsX and plsY.
- H+ + Myristoyl-CoA + 1-tetradecanoyl-sn-glycerol 3-phosphate → CoA + 1,2-ditetradecanoyl-sn-glycerol 3-phosphate in the cytosol. myristoyl-1-acylglycerol-3-phosphate O-acyltransferase (EC 2.3.1.51), encoded by Asbog_RS13670 and Asbog_RS08170 and Asbog_RS04390.
- CoA + H+ + Octodecanoyl-ACP ⇌ strcoa + ACP in the cytosol. stearyl-ACP:[acyl-carrier-protein] transferase (EC 2.3.1.3), encoded by Asbog_RS10640 and fabD.
- H+ + strcoa + 1-octadecanoyl-sn-glycerol 3-phosphate → CoA + 1,2-dioctadecanoyl-sn-glycerol 3-phosphate in the cytosol. stearoyl-1-acylglycerol-3-phosphate O-acyltransferase (EC 2.3.1.51), encoded by Asbog_RS13670 and Asbog_RS04390 and Asbog_RS08170.
- CoA + 2 H+ + 13-methyl-tetra-decanoyl-ACP ⇌ fa3coa + ACP in the cytosol. 13-methyl-tetra-decanoyl-ACP:[acyl-carrier-protein] transferase (EC 2.3.1.0), encoded by Asbog_RS10640 and fabD.
- Glycerol-3-phosphate + fa3coa → CoA + 1-isopentadecanoyl-sn-glycerol 3-phosphate in the cytosol. isopentadecanoyl-glycerol-3-phosphate O-acyltransferase (EC 2.3.1.15), encoded by plsX and plsY.
- fa3coa + 1-isopentadecanoyl-sn-glycerol 3-phosphate → CoA + H+ + 1,2-diisopentadecanoyl-sn-glycerol 3-phosphate in the cytosol. isopentadecanoyl-1-acylglycerol-3-phosphate O-acyltransferase (EC 2.3.1.51), encoded by Asbog_RS13670 and Asbog_RS08170 and Asbog_RS04390.
- CTP + 1,2-diisopentadecanoyl-sn-glycerol 3-phosphate ⇌ PPi + H+ + CDP-1,2-diisopentadecanoylglycerol in the cytosol. isopentadecanoyl-phosphatidate cytidylyltransferase (EC 2.7.7.41), encoded by Asbog_RS09345.
- Glycerol-3-phosphate + CDP-1,2-diisopentadecanoylglycerol ⇌ CMP + Diisopentadecanoylphosphatidylglycerophosphate in the cytosol. isopentadecanoyl-CDPdiacylglycerol:sn-glycerol-3-phosphate 3-phosphatidyltransferase (EC 2.7.8.5), encoded by pgsA.
- L-Serine + CDP-1,2-diisopentadecanoylglycerol → CMP + 2 H+ + Diisopentadecanoylphosphatidylserine in the cytosol. isopentadecanoyl-CDPdiacylglycerol-serine O-phosphatidyltransferase (EC 2.7.8.8), encoded by Asbog_RS04350.
- 2 H+ + Diisopentadecanoylphosphatidylserine ⇌ CO2 + Diisopentadecanoylphosphatidylethanolamine in the cytosol. isopentadecanoyl-phosphatidylserine decarboxylase (EC 4.1.1.65), encoded by Asbog_RS04355.
- 2-Methylbutyryl-CoA + ACP ⇌ CoA + H+ + 2-methylbutyryl-ACP in the cytosol. 2-methylbutanoyl-CoA:[acyl-carrier-protein] transferase (EC 2.3.1.0), encoded by Asbog_RS10640 and fabD.
- Malonyl-acyl-carrierprotein- + 2-methylbutyryl-ACP → CO2 + ACP + 4-methyl-3-oxo-hexanoyl-ACP in the cytosol. 4-methyl-3-oxo-hexanoyl-ACP:malonyl-[acyl-carrier-protein] C-acyltransferase (decarboxylating) (EC 2.3.1.0), encoded by fabF and Asbog_RS05275.
- Isobutyryl-CoA + ACP ⇌ CoA + H+ + isobutyryl-ACP in the cytosol. 2-methylpropionyl-CoA:[acyl-carrier-protein] transferase (EC 2.3.1.0), encoded by Asbog_RS10640 and fabD.
- Malonyl-acyl-carrierprotein- + isobutyryl-ACP → CO2 + ACP + 4-methyl-3-oxo-pentanoyl-ACP in the cytosol. 2-methylpropionyl-ACP:malonyl-[acyl-carrier-protein] C-acyltransferase (decarboxylating) (EC 2.3.1.0), encoded by fabF and Asbog_RS05275.
- CoA + 2 H+ + 14-methyl-hexa-decanoyl-ACP ⇌ fa12coa + ACP in the cytosol. 14-methyl-hexa-decanoyl-ACP:[acyl-carrier-protein] transferase (EC 2.3.1.0), encoded by Asbog_RS10640 and fabD.
- fa12coa + 1-anteisoheptadecanoyl-sn-glycerol 3-phosphate → CoA + H+ + 1,2-dianteisoheptadecanoyl-sn-glycerol 3-phosphate in the cytosol. anteisoheptadecanoyl-1-acylglycerol-3-phosphate O-acyltransferase (EC 2.3.1.51), encoded by Asbog_RS13670 and Asbog_RS08170 and Asbog_RS04390.
- CTP + 1,2-dianteisoheptadecanoyl-sn-glycerol 3-phosphate ⇌ PPi + H+ + CDP-1,2-dianteisoheptadecanoylglycerol in the cytosol. anteisoheptadecanoyl-phosphatidate cytidylyltransferase (EC 2.7.7.41), encoded by Asbog_RS09345.
- L-Serine + CDP-1,2-dianteisoheptadecanoylglycerol → CMP + 2 H+ + Dianteisoheptadecanoylphosphatidylserine in the cytosol. anteisoheptadecanoyl-CDPdiacylglycerol-serine O-phosphatidyltransferase (EC 2.7.8.8), encoded by Asbog_RS04350.
- 2 H+ + Dianteisoheptadecanoylphosphatidylserine ⇌ CO2 + Dianteisoheptadecanoylphosphatidylethanolamine in the cytosol. anteisoheptadecanoyl-phosphatidylserine decarboxylase (EC 4.1.1.65), encoded by Asbog_RS04355.
- 35.5403 H2O + 40.1102 ATP + 0.00309647 NAD + 0.00309647 NADP + 0.00309647 CoA + 0.00309647 FAD + 0.00309647 Pyridoxal phosphate + 0.00309647 S-Adenosyl-L-methionine + 0.219088 L-Glutamate + 0.00309647 Heme + 0.00309647 Mn2+ + 0.50987 Glycine + 0.00309647 Zn2+ + 0.427934 L-Alanine + 0.135407 GTP + 0.285438 L-Lysine + 0.200831 L-Aspartate + 0.00309647 GSH + 0.00309647 Sulfate + 0.246697 L-Arginine + 0.0841036 CTP + 0.219088 L-Glutamine + 0.179456 L-Serine + 0.00309647 TPP + 0.00309647 Cu2+ + 0.127801 L-Methionine + 0.0908319 UTP + 0.00309647 Ca2+ + 0.0472019 L-Tryptophan + 0.154519 L-Phenylalanine + 0.120677 L-Tyrosine + 0.0761465 L-Cysteine + 0.00309647 Tetrahydrofolate + 0.00309647 Cl- + 0.375389 L-Leucine + 0.0128793 dATP + 0.00309647 Putrescine + 0.0792636 L-Histidine + 0.184355 L-Proline + 0.200831 L-Asparagine + 0.00309647 Co2+ + 0.352233 L-Valine + 0.211073 L-Threonine + 0.00309647 Calomide + 0.00309647 10-Formyltetrahydrofolate + 0.00309647 K+ + 0.00309647 Riboflavin + 0.0191588 dGTP + 0.00309647 Mg + 0.00309647 Spermidine + 0.241799 L-Isoleucine + 0.00309647 5-Methyltetrahydrofolate + 0.0191588 dCTP + 0.0128793 TTP + 0.00309647 Siroheme + 0.0250106 Bactoprenyl diphosphate + 0.00309647 Fe2+ + 0.00309647 fe3 + 0.00309647 ACP + 0.00309647 2-Demethylmenaquinone 8 + 0.0250106 core oligosaccharide lipid A + 0.00309647 Menaquinone 8 + 0.010648 phosphatidylethanolamine dioctadecanoyl + 0.010648 Phosphatidylglycerol dioctadecanoyl + 0.00309647 Ubiquinone-8 + 0.0250106 Peptidoglycan polymer (n subunits) + 0.010648 Diisoheptadecanoylphosphatidylethanolamine + 0.010648 Dianteisoheptadecanoylphosphatidylethanolamine + 0.010648 Diisoheptadecanoylphosphatidylglycerol + 0.010648 Dianteisoheptadecanoylphosphatidylglycerol + 0.010648 Stearoylcardiolipin (B. subtilis) + 0.010648 Isoheptadecanoylcardiolipin (B. subtilis) + 0.010648 Anteisoheptadecanoylcardiolipin (B. subtilis) + Protein biosynthesis + DNA replication + RNA transcription → 40 ADP + 39.9969 Phosphate + 0.484594 PPi + 40 H+ + 0.00309647 Dimethylbenzimidazole + 0.00309647 Cobinamide + Biomass + 0.00309647 apo-ACP + 0.0250106 Peptidoglycan polymer (n-1 subunits) in the cytosol. GramNegativeBiomass auto biomass, no gene assigned.
- Undecaprenyl-diphospho-N-acetylmuramoyl--N-acetylglucosamine-L-ala-D-glu-meso-2-6-diaminopimeloyl-D-ala-D-ala + Peptidoglycan polymer (n-1 subunits) ⇌ Bactoprenyl diphosphate + Peptidoglycan polymer (n subunits) in the cytosol. Peptidoglycan subunit synthesis, encoded by Asbog_RS00720.
- Glycerol-3-phosphate + CDP-1,2-dianteisoheptadecanoylglycerol ⇌ CMP + Dianteisoheptadecanoylphosphatidylglycerophosphate in the cytosol. anteisoheptadecanoyl-CDPdiacylglycerol:sn-glycerol-3-phosphate 3-phosphatidyltransferase (EC 2.7.8.5), encoded by pgsA.
- H2O + Dianteisoheptadecanoylphosphatidylglycerophosphate → Phosphate + H+ + Dianteisoheptadecanoylphosphatidylglycerol in the cytosol. anteisoheptadecanoyl-Phosphatidylglycerophosphate phosphohydrolase (EC 3.1.3.27), no gene assigned.
- 2 Dianteisoheptadecanoylphosphatidylglycerol ⇌ Glycerol + Anteisoheptadecanoylcardiolipin (B. subtilis) in the cytosol. anteisoheptadecanoyl-cardiolipin synthase, encoded by cls and cls.
- 2 Phosphatidylglycerol dioctadecanoyl ⇌ Glycerol + Stearoylcardiolipin (B. subtilis) in the cytosol. stearoyl-cardiolipin synthase, encoded by cls and cls.
- 2 Diisoheptadecanoylphosphatidylglycerol ⇌ Glycerol + Isoheptadecanoylcardiolipin (B. subtilis) in the cytosol. isoheptadecanoyl-cardiolipin synthase, encoded by cls and cls.
- 2 Phosphatidylglycerol ditetradecanoyl ⇌ Glycerol + Myristoylcardiolipin (B. subtilis) in the cytosol. myristoyl-cardiolipin synthase, encoded by cls and cls.
- 2 Diisohexadecanoylphosphatidylglycerol ⇌ Glycerol + Isohexadecanoylcardiolipin (B. subtilis) in the cytosol. isohexadecanoyl-cardiolipin synthase, encoded by cls and cls.
- 2 Diisopentadecanoylphosphatidylglycerol ⇌ Glycerol + Isopentadecanoylcardiolipin (B. subtilis) in the cytosol. isopentadecanoyl-cardiolipin synthase, encoded by cls and cls.
- 2 Phosphatidylglycerol dihexadecanoyl ⇌ Glycerol + Palmitoylcardiolipin (B. subtilis) in the cytosol. palmitoyl-cardiolipin synthase, encoded by cls and cls.
- 2 Diisotetradecanoylphosphatidylglycerol ⇌ Glycerol + Isotetradecanoylcardiolipin (B. subtilis) in the cytosol. isotetradecanoyl-cardiolipin synthase, encoded by cls and cls.
- 2 Dianteisopentadecanoylphosphatidylglycerol ⇌ Glycerol + Anteisopentadecanoylcardiolipin (B. subtilis) in the cytosol. anteisopentadecanoyl-cardiolipin synthase, encoded by cls and cls.
- Glycerol-3-phosphate + fa12coa → CoA + 1-anteisoheptadecanoyl-sn-glycerol 3-phosphate in the cytosol. anteisoheptadecanoyl-glycerol-3-phosphate O-acyltransferase (EC 2.3.1.15), encoded by plsX and plsY.
- CoA + 2 H+ + 12-methyl-tetra-decanoyl-ACP ⇌ fa4coa + ACP in the cytosol. 12-methyl-tetra-decanoyl-ACP:[acyl-carrier-protein] transferase (EC 2.3.1.0), encoded by Asbog_RS10640 and fabD.
- Glycerol-3-phosphate + fa4coa → CoA + 1-anteisopentadecanoyl-sn-glycerol 3-phosphate in the cytosol. anteisopentadecanoyl-glycerol-3-phosphate O-acyltransferase (EC 2.3.1.15), encoded by plsX and plsY.
- fa4coa + 1-anteisopentadecanoyl-sn-glycerol 3-phosphate → CoA + H+ + 1,2-dianteisopentadecanoyl-sn-glycerol 3-phosphate in the cytosol. anteisopentadecanoyl-1-acylglycerol-3-phosphate O-acyltransferase (EC 2.3.1.51), encoded by Asbog_RS13670 and Asbog_RS08170 and Asbog_RS04390.
- CTP + 1,2-dianteisopentadecanoyl-sn-glycerol 3-phosphate ⇌ PPi + H+ + CDP-1,2-dianteisopentadecanoylglycerol in the cytosol. anteisopentadecanoyl-phosphatidate cytidylyltransferase (EC 2.7.7.41), encoded by Asbog_RS09345.
- L-Serine + CDP-1,2-dianteisopentadecanoylglycerol → CMP + 2 H+ + Dianteisopentadecanoylphosphatidylserine in the cytosol. anteisopentadecanoyl-CDPdiacylglycerol-serine O-phosphatidyltransferase (EC 2.7.8.8), encoded by Asbog_RS04350.
- 2 H+ + Dianteisopentadecanoylphosphatidylserine ⇌ CO2 + Dianteisopentadecanoylphosphatidylethanolamine in the cytosol. anteisopentadecanoyl-phosphatidylserine decarboxylase (EC 4.1.1.65), encoded by Asbog_RS04355.
- Glycerol-3-phosphate + CDP-1,2-dianteisopentadecanoylglycerol ⇌ CMP + Dianteisopentadecanoylphosphatidylglycerophosphate in the cytosol. anteisopentadecanoyl-CDPdiacylglycerol:sn-glycerol-3-phosphate 3-phosphatidyltransferase (EC 2.7.8.5), encoded by pgsA.
- CoA + 2 H+ + 12-methyl-tridecanoyl-ACP ⇌ fa1coa + ACP in the cytosol. 12-methyl-tridecanoyl-ACP:[acyl-carrier-protein] transferase (EC 2.3.1.0), encoded by Asbog_RS10640 and fabD.
- fa1coa + 1-isotetradecanoyl-sn-glycerol 3-phosphate → CoA + H+ + 1,2-diisotetradecanoyl-sn-glycerol 3-phosphate in the cytosol. isotetradecanoyl-1-acylglycerol-3-phosphate O-acyltransferase (EC 2.3.1.51), encoded by Asbog_RS13670 and Asbog_RS08170 and Asbog_RS04390.
- CTP + 1,2-diisotetradecanoyl-sn-glycerol 3-phosphate ⇌ PPi + H+ + CDP-1,2-diisotetradecanoylglycerol in the cytosol. isotetradecanoyl-phosphatidate cytidylyltransferase (EC 2.7.7.41), encoded by Asbog_RS09345.
- L-Serine + CDP-1,2-diisotetradecanoylglycerol → CMP + 2 H+ + Diisotetradecanoylphosphatidylserine in the cytosol. isotetradecanoyl-CDPdiacylglycerol-serine O-phosphatidyltransferase (EC 2.7.8.8), encoded by Asbog_RS04350.
- 2 H+ + Diisotetradecanoylphosphatidylserine ⇌ CO2 + Diisotetradecanoylphosphatidylethanolamine in the cytosol. isotetradecanoyl-phosphatidylserine decarboxylase (EC 4.1.1.65), encoded by Asbog_RS04355.
- Glycerol-3-phosphate + CDP-1,2-diisotetradecanoylglycerol ⇌ CMP + Diisotetradecanoylphosphatidylglycerophosphate in the cytosol. isotetradecanoyl-CDPdiacylglycerol:sn-glycerol-3-phosphate 3-phosphatidyltransferase (EC 2.7.8.5), encoded by pgsA.
- Glycerol-3-phosphate + fa1coa → CoA + 1-isotetradecanoyl-sn-glycerol 3-phosphate in the cytosol. isotetradecanoyl-glycerol-3-phosphate O-acyltransferase (EC 2.3.1.15), encoded by plsX and plsY.
- CoA + 2 H+ + 15-methyl-hexa-decanoyl-ACP ⇌ fa11coa + ACP in the cytosol. 15-methyl-hexa-decanoyl-ACP:[acyl-carrier-protein] transferase (EC 2.3.1.0), encoded by Asbog_RS10640 and fabD.
- Glycerol-3-phosphate + fa11coa → CoA + 1-isoheptadecanoyl-sn-glycerol 3-phosphate in the cytosol. isoheptadecanoyl-glycerol-3-phosphate O-acyltransferase (EC 2.3.1.15), encoded by plsX and plsY.
- fa11coa + 1-isoheptadecanoyl-sn-glycerol 3-phosphate → CoA + H+ + 1,2-diisoheptadecanoyl-sn-glycerol 3-phosphate in the cytosol. isoheptadecanoyl-1-acylglycerol-3-phosphate O-acyltransferase (EC 2.3.1.51), encoded by Asbog_RS08170 and Asbog_RS04390 and Asbog_RS13670.
- CTP + 1,2-diisoheptadecanoyl-sn-glycerol 3-phosphate ⇌ PPi + H+ + CDP-1,2-diisoheptadecanoylglycerol in the cytosol. isoheptadecanoyl-phosphatidate cytidylyltransferase (EC 2.7.7.41), encoded by Asbog_RS09345.
- L-Serine + CDP-1,2-diisoheptadecanoylglycerol → CMP + 2 H+ + Diisoheptadecanoylphosphatidylserine in the cytosol. isoheptadecanoyl-CDPdiacylglycerol-serine O-phosphatidyltransferase (EC 2.7.8.8), encoded by Asbog_RS04350.
- 2 H+ + Diisoheptadecanoylphosphatidylserine ⇌ CO2 + Diisoheptadecanoylphosphatidylethanolamine in the cytosol. isoheptadecanoyl-phosphatidylserine decarboxylase (EC 4.1.1.65), encoded by Asbog_RS04355.
- Glycerol-3-phosphate + CDP-1,2-diisoheptadecanoylglycerol ⇌ CMP + Diisoheptadecanoylphosphatidylglycerophosphate in the cytosol. isoheptadecanoyl-CDPdiacylglycerol:sn-glycerol-3-phosphate 3-phosphatidyltransferase (EC 2.7.8.5), encoded by pgsA.
- H2O + Diisoheptadecanoylphosphatidylglycerophosphate → Phosphate + H+ + Diisoheptadecanoylphosphatidylglycerol in the cytosol. isoheptadecanoyl-Phosphatidylglycerophosphate phosphohydrolase (EC 3.1.3.27), no gene assigned.
- Isovaleryl-CoA + ACP ⇌ CoA + H+ + isovaleryl-ACP in the cytosol. 3-methylbutanoyl-CoA:[acyl-carrier-protein] transferase (EC 2.3.1.0), encoded by Asbog_RS10640 and fabD.
- Malonyl-acyl-carrierprotein- + isovaleryl-ACP → CO2 + ACP + 5-methyl-3-oxo-hexanoyl-ACP in the cytosol. 3-methylbutanoyl-ACP:malonyl-[acyl-carrier-protein] C-acyltransferase (decarboxylating) (EC 2.3.1.0), encoded by fabF and Asbog_RS05275.
- NADPH + H+ + 5-methyl-3-oxo-hexanoyl-ACP ⇌ NADP + 5-methyl-3-hydroxy-hexanoyl-ACP in the cytosol. 5-methyl-3-oxo-hexanoyl-ACP:NADP+ oxidoreductase (EC 1.1.1.0), encoded by fabG and Asbog_RS10115 and Asbog_RS05625 and Asbog_RS13370 and Asbog_RS02910 and Asbog_RS06960 and Asbog_RS10840 and Asbog_RS01095 and Asbog_RS01780 and Asbog_RS08790.
- 5-methyl-3-hydroxy-hexanoyl-ACP → H2O + 5-methyl-trans-hex-2-enoyl-ACP in the cytosol. 5-methyl-3-hydroxy-hexanoyl-ACP hydro-lyase (EC 4.2.1.0), no gene assigned.
- NADH + H+ + 5-methyl-trans-hex-2-enoyl-ACP → NAD + 5-methyl-hexanoyl-ACP in the cytosol. 5-methyl-trans-hex-2-enoyl-ACP:NAD+ oxidoreductase (A-specific) (EC 1.3.1.0), encoded by fabI and Asbog_RS10120.
- Malonyl-acyl-carrierprotein- + 5-methyl-hexanoyl-ACP → CO2 + ACP + 7-methyl-3-oxo-octanoyl-ACP in the cytosol. 5-methyl-hexanoyl-ACP:malonyl-[acyl-carrier-protein] C-acyltransferase (decarboxylating) (EC 2.3.1.0), encoded by fabF and Asbog_RS05275.
- NADPH + H+ + 7-methyl-3-oxo-octanoyl-ACP ⇌ NADP + 7-methyl-3-hydroxy-octanoyl-ACP in the cytosol. 7-methyl-3-oxo-octanoyl-ACP:NADP+ oxidoreductase (EC 1.1.1.0), encoded by fabG and Asbog_RS05625 and Asbog_RS10115 and Asbog_RS13370 and Asbog_RS02910 and Asbog_RS06960 and Asbog_RS10840 and Asbog_RS01095 and Asbog_RS01780 and Asbog_RS08790.
- 7-methyl-3-hydroxy-octanoyl-ACP → H2O + 7-methyl-trans-oct-2-enoyl-ACP in the cytosol. 7-methyl-3-hydroxy-octanoyl-ACP hydro-lyase (EC 4.2.1.0), no gene assigned.
- NADH + H+ + 7-methyl-trans-oct-2-enoyl-ACP → NAD + 7-methyl-octanoyl-ACP in the cytosol. 7-methyl-trans-oct-2-enoyl-ACP:NAD+ oxidoreductase (A-specific) (EC 1.3.1.0), encoded by fabI and Asbog_RS10120.
- Malonyl-acyl-carrierprotein- + 7-methyl-octanoyl-ACP → CO2 + ACP + 9-methyl-3-oxo-decanoyl-ACP in the cytosol. 7-methyl-octanoyl-ACP:malonyl-[acyl-carrier-protein] C-acyltransferase (decarboxylating) (EC 2.3.1.0), encoded by fabF and Asbog_RS05275.
- NADPH + H+ + 9-methyl-3-oxo-decanoyl-ACP ⇌ NADP + 9-methyl-3-hydroxy-decanoyl-ACP in the cytosol. 9-methyl-3-oxo-decanoyl-ACP:NADP+ oxidoreductase (EC 1.1.1.0), encoded by Asbog_RS05625 and Asbog_RS10115 and Asbog_RS13370 and Asbog_RS02910 and Asbog_RS06960 and Asbog_RS01095 and Asbog_RS10840 and fabG and Asbog_RS01780 and Asbog_RS08790.
- 9-methyl-3-hydroxy-decanoyl-ACP → H2O + 9-methyl-trans-dec-2-enoyl-ACP in the cytosol. 9-methyl-3-hydroxy-decanoyl-ACP hydro-lyase (EC 4.2.1.0), no gene assigned.
- NADH + H+ + 9-methyl-trans-dec-2-enoyl-ACP → NAD + 9-methyl-decanoyl-ACP in the cytosol. 9-methyl-trans-dec-2-enoyl-ACP:NAD+ oxidoreductase (A-specific) (EC 1.3.1.0), encoded by fabI and Asbog_RS10120.
- Malonyl-acyl-carrierprotein- + 9-methyl-decanoyl-ACP → CO2 + ACP + 11-methyl-3-oxo-dodecanoyl-ACP in the cytosol. 9-methyl-decanoyl-ACP:malonyl-[acyl-carrier-protein] C-acyltransferase (decarboxylating) (EC 2.3.1.0), encoded by fabF and Asbog_RS05275.
- NADPH + H+ + 11-methyl-3-oxo-dodecanoyl-ACP ⇌ NADP + 11-methyl-3-hydroxy-dodecanoyl-ACP in the cytosol. 11-methyl-3-oxo-dodecanoyl-ACP:NADP+ oxidoreductase (EC 1.1.1.0), encoded by fabG and Asbog_RS10115 and Asbog_RS05625 and Asbog_RS13370 and Asbog_RS02910 and Asbog_RS06960 and Asbog_RS10840 and Asbog_RS01095 and Asbog_RS01780 and Asbog_RS08790.
- 11-methyl-3-hydroxy-dodecanoyl-ACP → H2O + 11-methyl-trans-dodec-2-enoyl-ACP in the cytosol. 11-methyl-3-hydroxy-dodecanoyl-ACP hydro-lyase (EC 4.2.1.0), no gene assigned.
- NADH + H+ + 11-methyl-trans-dodec-2-enoyl-ACP → NAD + 11-methyl-dodecanoyl-ACP in the cytosol. 11-methyl-trans-dodec-2-enoyl-ACP:NAD+ oxidoreductase (A-specific) (EC 1.3.1.0), encoded by fabI and Asbog_RS10120.
- Malonyl-acyl-carrierprotein- + 11-methyl-dodecanoyl-ACP → CO2 + ACP + 13-methyl-3-oxo-tetra-decanoyl-ACP in the cytosol. 11-methyl-dodecanoyl-ACP:malonyl-[acyl-carrier-protein] C-acyltransferase (decarboxylating) (EC 2.3.1.0), encoded by fabF and Asbog_RS05275.
- NADPH + H+ + 13-methyl-3-oxo-tetra-decanoyl-ACP ⇌ NADP + 13-methyl-3-hydroxy-tetra-decanoyl-ACP in the cytosol. 13-methyl-3-oxo-tetra-decanoyl-ACP:NADP+ oxidoreductase (EC 1.1.1.0), encoded by fabG and Asbog_RS10115 and Asbog_RS05625 and Asbog_RS13370 and Asbog_RS02910 and Asbog_RS06960 and Asbog_RS10840 and Asbog_RS01095 and Asbog_RS01780 and Asbog_RS08790.
- 13-methyl-3-hydroxy-tetra-decanoyl-ACP → H2O + 13-methyl-trans-tetra-dec-2-enoyl-ACP in the cytosol. 13-methyl-3-hydroxy-tetra-decanoyl-ACP hydro-lyase (EC 4.2.1.0), no gene assigned.
- NADH + H+ + 13-methyl-trans-tetra-dec-2-enoyl-ACP → NAD + 13-methyl-tetra-decanoyl-ACP in the cytosol. 13-methyl-trans-tetra-dec-2-enoyl-ACP:NAD+ oxidoreductase (A-specific) (EC 1.3.1.0), encoded by fabI and Asbog_RS10120.
- Malonyl-acyl-carrierprotein- + 13-methyl-tetra-decanoyl-ACP → CO2 + ACP + 15-methyl-3-oxo-hexa-decanoyl-ACP in the cytosol. 13-methyl-tetra-decanoyl-ACP:malonyl-[acyl-carrier-protein] C-acyltransferase (decarboxylating) (EC 2.3.1.0), encoded by fabF and Asbog_RS05275.
- NADPH + H+ + 15-methyl-3-oxo-hexa-decanoyl-ACP ⇌ NADP + 15-methyl-3-hydroxy-hexa-decanoyl-ACP in the cytosol. 15-methyl-3-oxo-hexa-decanoyl-ACP:NADP+ oxidoreductase (EC 1.1.1.0), encoded by Asbog_RS10115 and Asbog_RS05625 and Asbog_RS13370 and Asbog_RS02910 and Asbog_RS06960 and Asbog_RS01095 and Asbog_RS10840 and fabG and Asbog_RS01780 and Asbog_RS08790.
- 15-methyl-3-hydroxy-hexa-decanoyl-ACP → H2O + 15-methyl-trans-hexa-dec-2-enoyl-ACP in the cytosol. 15-methyl-3-hydroxy-hexa-decanoyl-ACP hydro-lyase (EC 4.2.1.0), no gene assigned.
- NADH + H+ + 15-methyl-trans-hexa-dec-2-enoyl-ACP → NAD + 15-methyl-hexa-decanoyl-ACP in the cytosol. 15-methyl-trans-hexa-dec-2-enoyl-ACP:NAD+ oxidoreductase (A-specific) (EC 1.3.1.0), encoded by fabI and Asbog_RS10120.
- NADPH + H+ + 4-methyl-3-oxo-pentanoyl-ACP ⇌ NADP + 4-methyl-3-hydroxy-pentanoyl-ACP in the cytosol. 4-methyl-3-oxo-pentanoyl-ACP:NADP+ oxidoreductase (EC 1.1.1.0), encoded by fabG and Asbog_RS10115 and Asbog_RS05625 and Asbog_RS13370 and Asbog_RS02910 and Asbog_RS06960 and Asbog_RS10840 and Asbog_RS01095 and Asbog_RS01780 and Asbog_RS08790.
- NADPH + H+ + 4-methyl-3-oxo-hexanoyl-ACP ⇌ NADP + 4-methyl-3-hydroxy-hexanoyl-ACP in the cytosol. 4-methyl-3-oxo-hexanoyl-ACP:NADP+ oxidoreductase (EC 1.1.1.0), encoded by Asbog_RS10115 and Asbog_RS05625 and Asbog_RS13370 and Asbog_RS02910 and Asbog_RS06960 and Asbog_RS01095 and Asbog_RS10840 and fabG and Asbog_RS01780 and Asbog_RS08790.
- 4-methyl-3-hydroxy-hexanoyl-ACP → H2O + 4-methyl-trans-hex-2-enoyl-ACP in the cytosol. 4-methyl-3-hydroxy-hexanoyl-ACP hydro-lyase (EC 4.2.1.0), no gene assigned.
- NADH + H+ + 4-methyl-trans-hex-2-enoyl-ACP → NAD + 4-methyl-hexanoyl-ACP in the cytosol. 4-methyl-trans-hex-2-enoyl-ACP:NAD+ oxidoreductase (A-specific) (EC 1.3.1.0), encoded by fabI and Asbog_RS10120.
- Malonyl-acyl-carrierprotein- + 4-methyl-hexanoyl-ACP → CO2 + ACP + 6-methyl-3-oxo-octanoyl-ACP in the cytosol. 4-methyl-hexanoyl-ACP:malonyl-[acyl-carrier-protein] C-acyltransferase (decarboxylating) (EC 2.3.1.0), encoded by fabF and Asbog_RS05275.
- NADPH + H+ + 6-methyl-3-oxo-octanoyl-ACP ⇌ NADP + 6-methyl-3-hydroxy-octanoyl-ACP in the cytosol. 6-methyl-3-oxo-octanoyl-ACP:NADP+ oxidoreductase (EC 1.1.1.0), encoded by Asbog_RS05625 and Asbog_RS10115 and Asbog_RS13370 and Asbog_RS02910 and Asbog_RS06960 and Asbog_RS01095 and Asbog_RS10840 and fabG and Asbog_RS01780 and Asbog_RS08790.